Reactions with no subsystem in Escherichia coli str. K-12 substr. MG1655
Subsystem of IGPS (BioSystemsUM/BioISO), a genome-scale metabolic model of Escherichia coli str. K-12 substr. MG1655. It holds 2 reactions.

1. E. coli biomass objective function (iJO1366) - WT - with 53.95 GAM estimate
   0.000223 10-Formyltetrahydrofolate [cytoplasm] + 0.000223 2-Demethylmenaquinol 8 [cytoplasm] + 2.5e-05 [2Fe-2S] iron-sulfur cluster [cytoplasm] + 0.000248 [4Fe-4S] iron-sulfur cluster [cytoplasm] + 0.000223 5-Methyltetrahydrofolate [cytoplasm] + 0.000279 Acetyl-CoA [cytoplasm] + 0.000223 Adenosylcobalamin [cytoplasm] + 0.499149 L-Alanine [cytoplasm] + 0.000223 S-Adenosyl-L-methionine [cytoplasm] + 0.28742 L-Arginine [cytoplasm] + 0.234232 L-Asparagine [cytoplasm] + 0.234232 L-Aspartate [cytoplasm] + 54.12 ATP [cytoplasm] + 0.000116 bis-molybdopterin guanine dinucleotide [cytoplasm] + 2e-06 Biotin [cytoplasm] + 0.004952 Calcium [cytoplasm] + 0.000223 chorismate [cytoplasm] + 0.004952 Chloride [cytoplasm] + 0.000168 Coenzyme A [cytoplasm] + 2.4e-05 Co2+ [cytoplasm] + 0.129799 CTP [cytoplasm] + 0.000674 Cu2+ [cytoplasm] + 0.088988 L-Cysteine [cytoplasm] + 0.024805 dATP [cytoplasm] + 0.025612 dCTP [cytoplasm] + 0.025612 dGTP [cytoplasm] + 0.024805 dTTP [cytoplasm] + 0.000223 Enterochelin [cytoplasm] + 0.000223 Flavin adenine dinucleotide oxidized [cytoplasm] + 0.006388 Fe2+ [cytoplasm] + 0.007428 Fe3+ [cytoplasm] + 0.255712 L-Glutamine [cytoplasm] + 0.255712 L-Glutamate [cytoplasm] + 0.595297 Glycine [cytoplasm] + 0.154187 Glycogen [cytoplasm] + 0.000223 Reduced glutathione [cytoplasm] + 0.209121 GTP [cytoplasm] + 48.7529 H2O [cytoplasm] + 0.000223 Heme O [cytoplasm] + 0.092056 L-Histidine [cytoplasm] + 0.282306 L-Isoleucine [cytoplasm] + 0.18569 potassium [cytoplasm] + 0.437778 L-Leucine [cytoplasm] + 3e-06 lipoate (protein bound) [cytoplasm] + 0.333448 L-Lysine [cytoplasm] + 3.1e-05 Malonyl-CoA [cytoplasm] + 0.149336 L-Methionine [cytoplasm] + 0.008253 magnesium [cytoplasm] + 0.000223 5,10-Methylenetetrahydrofolate [cytoplasm] + 0.000658 Mn2+ [cytoplasm] + 7e-06 Molybdate [cytoplasm] + 7e-06 molybdopterin cytosine dinucleotide [cytoplasm] + 7e-06 molybdopterin guanine dinucleotide [cytoplasm] + 0.000223 Menaquinol 8 [cytoplasm] + 0.001787 Nicotinamide adenine dinucleotide [cytoplasm] + 4.5e-05 Nicotinamide adenine dinucleotide - reduced [cytoplasm] + 0.000112 Nicotinamide adenine dinucleotide phosphate [cytoplasm] + 0.000335 Nicotinamide adenine dinucleotide phosphate - reduced [cytoplasm] + 0.012379 Ammonium [cytoplasm] + 0.000307 nickel [cytoplasm] + 0.012366 phosphatidylethanolamine (dihexadecanoyl, n-C16:0) [cytoplasm] + 0.009618 phosphatidylethanolamine (dihexadec-9enoyl, n-C16:1) [cytoplasm] + 0.004957 phosphatidylethanolamine (dioctadec-11-enoyl, n-C18:1) [cytoplasm] + 0.005707 Phosphatidylglycerol (dihexadecanoyl, n-C16:0) [cytoplasm] + 0.004439 Phosphatidylglycerol (dihexadec-9-enoyl, n-C16:1) [cytoplasm] + 0.002288 Phosphatidylglycerol (dioctadec-11-enoyl, n-C18:1) [cytoplasm] + 0.180021 L-Phenylalanine [cytoplasm] + 0.000223 Protoheme [cytoplasm] + 0.214798 L-Proline [cytoplasm] + 0.03327 Putrescine [cytoplasm] + 0.000223 Pyridoxal 5'-phosphate [cytoplasm] + 0.000223 Ubiquinol-8 [cytoplasm] + 0.000223 Riboflavin [cytoplasm] + 0.209684 L-Serine [cytoplasm] + 0.000223 Siroheme [cytoplasm] + 0.004126 Sulfate [cytoplasm] + 0.006744 Spermidine [cytoplasm] + 9.8e-05 Succinyl-CoA [cytoplasm] + 0.000223 5,6,7,8-Tetrahydrofolate [cytoplasm] + 0.000223 Thiamine diphosphate [cytoplasm] + 0.246506 L-Threonine [cytoplasm] + 0.055234 L-Tryptophan [cytoplasm] + 0.133993 L-Tyrosine [cytoplasm] + 5.5e-05 Undecaprenyl diphosphate [cytoplasm] + 0.140101 UTP [cytoplasm] + 0.411184 L-Valine [cytoplasm] + 0.000324 Zinc [cytoplasm] + 0.008151 core oligosaccharide lipid A [extracellular] + 0.002944 cardiolipin (tetrahexadecanoyl, n-C16:0) [periplasm] + 0.00229 cardiolipin (tetrahexadec-9-enoyl, n-C16:1) [periplasm] + 0.00118 cardiolipin (tetraoctadec-11-enoyl, n-C18:1) [periplasm] + 0.001345 two linked disacharide tripeptide murein units (uncrosslinked, middle of chain) [periplasm] + 0.000605 two disacharide linked murein units, tripeptide crosslinked tetrapeptide (A2pm->D-ala) (middle of chain) [periplasm] + 0.005381 two linked disacharide tetrapeptide murein units (uncrosslinked, middle of chain) [periplasm] + 0.005448 two disacharide linked murein units, tetrapeptide corsslinked tetrapeptide (A2pm->D-ala) (middle of chain) [periplasm] + 0.000673 three disacharide linked murein units (tetrapeptide crosslinked tetrapeptide (A2pm->D-ala) & tetrapeptide corsslinked tetrapeptide (A2pm->D-ala)) (middle of chain) [periplasm] + 0.031798 phosphatidylethanolamine (dihexadecanoyl, n-C16:0) [periplasm] + 0.024732 phosphatidylethanolamine (dihexadec-9enoyl, n-C16:1) [periplasm] + 0.012747 phosphatidylethanolamine (dioctadec-11-enoyl, n-C18:1) [periplasm] + 0.004892 Phosphatidylglycerol (dihexadecanoyl, n-C16:0) [periplasm] + 0.003805 Phosphatidylglycerol (dihexadec-9-enoyl, n-C16:1) [periplasm] + 0.001961 Phosphatidylglycerol (dioctadec-11-enoyl, n-C18:1) [periplasm] → 53.95 ADP [cytoplasm] + 53.95 H+ [cytoplasm] + 53.9459 Phosphate [cytoplasm] + 0.749831 Diphosphate [cytoplasm]

2. E. coli biomass objective function (iJO1366) - core - with 53.95 GAM estimate
   0.000223 10-Formyltetrahydrofolate [cytoplasm] + 2.6e-05 [2Fe-2S] iron-sulfur cluster [cytoplasm] + 0.000223 2-Octaprenyl-6-hydroxyphenol [cytoplasm] + 0.00026 [4Fe-4S] iron-sulfur cluster [cytoplasm] + 0.513689 L-Alanine [cytoplasm] + 0.000223 S-Adenosyl-L-methionine [cytoplasm] + 0.295792 L-Arginine [cytoplasm] + 0.241055 L-Asparagine [cytoplasm] + 0.241055 L-Aspartate [cytoplasm] + 54.1248 ATP [cytoplasm] + 0.000122 bis-molybdopterin guanine dinucleotide [cytoplasm] + 2e-06 Biotin [cytoplasm] + 0.005205 Calcium [cytoplasm] + 0.005205 Chloride [cytoplasm] + 0.000576 Coenzyme A [cytoplasm] + 2.5e-05 Co2+ [cytoplasm] + 0.133508 CTP [cytoplasm] + 0.000709 Cu2+ [cytoplasm] + 0.09158 L-Cysteine [cytoplasm] + 0.026166 dATP [cytoplasm] + 0.027017 dCTP [cytoplasm] + 0.027017 dGTP [cytoplasm] + 0.026166 dTTP [cytoplasm] + 0.000223 Flavin adenine dinucleotide oxidized [cytoplasm] + 0.006715 Fe2+ [cytoplasm] + 0.007808 Fe3+ [cytoplasm] + 0.26316 L-Glutamine [cytoplasm] + 0.26316 L-Glutamate [cytoplasm] + 0.612638 Glycine [cytoplasm] + 0.215096 GTP [cytoplasm] + 48.6015 H2O [cytoplasm] + 0.094738 L-Histidine [cytoplasm] + 0.290529 L-Isoleucine [cytoplasm] + 0.195193 potassium [cytoplasm] + 0.450531 L-Leucine [cytoplasm] + 0.343161 L-Lysine [cytoplasm] + 0.153686 L-Methionine [cytoplasm] + 0.008675 magnesium [cytoplasm] + 0.000223 5,10-Methylenetetrahydrofolate [cytoplasm] + 0.000691 Mn2+ [cytoplasm] + 7e-06 Molybdate [cytoplasm] + 0.001831 Nicotinamide adenine dinucleotide [cytoplasm] + 0.000447 Nicotinamide adenine dinucleotide phosphate [cytoplasm] + 0.013013 Ammonium [cytoplasm] + 0.000323 nickel [cytoplasm] + 0.017868 phosphatidylethanolamine (dihexadecanoyl, n-C16:0) [cytoplasm] + 0.054154 phosphatidylethanolamine (dihexadec-9enoyl, n-C16:1) [cytoplasm] + 0.185265 L-Phenylalanine [cytoplasm] + 0.000223 Protoheme [cytoplasm] + 0.221055 L-Proline [cytoplasm] + 0.000223 Pyridoxal 5'-phosphate [cytoplasm] + 0.000223 Riboflavin [cytoplasm] + 0.215792 L-Serine [cytoplasm] + 0.000223 Siroheme [cytoplasm] + 0.004338 Sulfate [cytoplasm] + 0.000223 5,6,7,8-Tetrahydrofolate [cytoplasm] + 0.000223 Thiamine diphosphate [cytoplasm] + 0.253687 L-Threonine [cytoplasm] + 0.056843 L-Tryptophan [cytoplasm] + 0.137896 L-Tyrosine [cytoplasm] + 5.5e-05 Undecaprenyl diphosphate [cytoplasm] + 0.144104 UTP [cytoplasm] + 0.423162 L-Valine [cytoplasm] + 0.000341 Zinc [cytoplasm] + 0.019456 KDO(2)-lipid IV(A) [extracellular] + 0.013894 two disacharide linked murein units, pentapeptide crosslinked tetrapeptide (A2pm->D-ala) (middle of chain) [periplasm] + 0.045946 phosphatidylethanolamine (dihexadecanoyl, n-C16:0) [periplasm] + 0.02106 phosphatidylethanolamine (dihexadec-9enoyl, n-C16:1) [periplasm] → 53.95 ADP [cytoplasm] + 53.95 H+ [cytoplasm] + 53.9457 Phosphate [cytoplasm] + 0.773903 Diphosphate [cytoplasm]